One subsystem of Path2Models BMID000000140651, a genome-scale metabolic model of Mycoplasma crocodyli (strain ATCC 51981 / MP145): 44 reactions and 39 genes.
The model assigns no subsystems; reactions are grouped by the KEGG pathway of their KEGG reaction, so a group may be only a fragment of its pathway. Arrows are two-way because the pipeline did not curate directions.

reaction | equation | compartment | EC | gene rule | PMID
ATP:UMP phosphotransferase | UDP + ADP <-> ATP + UMP(2-) | intracellular | 2.7.4.14, 2.7.4.22, 2.7.4.25, 2.7.4.4 | MCRO_0671 or MCRO_0659 or MetaCyc_GI47_647_MONOMER or MetaCyc_GI47_658_MONOMER | -
UMP:diphosphate phospho-alpha-D-ribosyltransferase | uracil + 5-phosphoribosyl diphosphate <-> diphosphate(3-) + UMP(2-) | intracellular | 2.4.2.9 | MCRO_0224 or MetaCyc_GI47_222_MONOMER | -
UTP:RNA uridylyltransferase | diphosphate(3-) + A 3'-phosphopolynucleotide <-> UTP (3-) + A 3'-phosphopolynucleotide | intracellular | 2.7.7.48, 2.7.7.52, 2.7.7.6 | MCRO_0156 or MCRO_0331 | -
CTP:RNA cytidylyltransferase (DNA-directed) | A 3'-phosphopolynucleotide + CTP(3-) <-> diphosphate(3-) + A 3'-phosphopolynucleotide | intracellular | 2.7.7.48, 2.7.7.6 | MCRO_0156 or MCRO_0331 | -
Deoxycytidine triphosphate:DNA deoxynucleotidyltransferase (DNA-directed) | diphosphate(3-) + DNA <-> dCTP(3-) + DNA | intracellular | 2.7.7.7 | MCRO_0002 or MCRO_0024 or MCRO_0329 or MCRO_0554 or MCRO_0555 or MCRO_0731 or MCRO_0735 | -
dCTP aminohydrolase | H(+) + H2O + dCTP(3-) <-> NH4(+) + dUTP(3-) | intracellular | 3.5.4.13, 3.5.4.14 | - | -
dUTP nucleotidohydrolase | H2O + dUTP(3-) <-> H(+) + diphosphate(3-) + dUMP | intracellular | 3.6.1.19, 3.6.1.23 | MetaCyc_GI47_329_MONOMER | -
dCMP aminohydrolase | H(+) + H2O + dCMP(2-) <-> NH4(+) + dUMP | intracellular | 3.5.4.12, 3.5.4.14 | MCRO_0021 or MetaCyc_GI47_21_MONOMER | -
ATP:dUMP phosphotransferase | dUDP + ADP <-> dUMP + ATP | intracellular | 2.7.4.14, 2.7.4.22, 2.7.4.25, 2.7.4.4, 2.7.4.9, 2.7.4.- | MCRO_0732 | -
ATP:deoxyuridine 5'-phosphotransferase | H(+) + dUMP + ADP <-> ATP + 2'-deoxyuridine | intracellular | 2.7.1.21, 2.7.1.76 | MCRO_0561 or MetaCyc_GI47_550_MONOMER | -
Deoxycytidine aminohydrolase | H(+) + H2O + 2'-deoxycytidine <-> NH4(+) + 2'-deoxyuridine | intracellular | 3.5.4.14, 3.5.4.5 | MCRO_0113 | -
deoxyuridine:orthophosphate 2-deoxy-D-ribosyltransferase | 2'-deoxyuridine + phosphate <-> uracil + 2-deoxy-alpha-D-ribose 1-phosphate(2-) | intracellular | 2.4.2.1, 2.4.2.2, 2.4.2.23, 2.4.2.4 | MCRO_0242 or MetaCyc_GI47_241_MONOMER | -
thymidine:phosphate deoxy-alpha-D-ribosyltransferase | thymidine + phosphate <-> thymine + 2-deoxy-alpha-D-ribose 1-phosphate(2-) | intracellular | 2.4.2.2, 2.4.2.4 | MetaCyc_GI47_241_MONOMER | -
Cytosine aminohydrolase | H(+) + H2O + cytosine <-> NH4(+) + uracil | intracellular | 3.5.4.1 | - | -
UTP:ammonia ligase (ADP-forming) | 2 H(+) + CTP(3-) + ADP + phosphate <-> UTP (3-) + NH4(+) + ATP | intracellular | 6.3.4.2 | MCRO_0042 | -
Cytidine aminohydrolase | H(+) + H2O + cytidine <-> NH4(+) + uridine | intracellular | 3.5.4.5 | MCRO_0113 or MetaCyc_GI47_113_MONOMER | -
GTP:uridine 5'-phosphotransferase | H(+) + uridine + GTP <-> H(+) + GDP(2-) + UMP(2-) | intracellular | 2.7.1.48 | - | -
GTP:cytidine 5'-phosphotransferase | H(+) + cytidine + GTP <-> H(+) + GDP(2-) + CMP | intracellular | 2.7.1.-, 2.7.1.48 | - | -
UDP phosphohydrolase | UDP + H2O <-> H(+) + UMP(2-) + phosphate | intracellular | 3.1.3.31, 3.6.1.15, 3.6.1.22, 3.6.1.42, 3.6.1.5, 3.6.1.6, 3.6.1.9, 3.6.4.9 | - | -
ATP:uridine 5'-phosphotransferase | H(+) + ADP + UMP(2-) <-> uridine + ATP | intracellular | 2.7.1.48 | - | -
Uridine:phosphate alpha-D-ribosyltransferase | uridine + phosphate <-> uracil + alpha-D-ribose 1-phosphate(2-) | intracellular | 2.4.2.2, 2.4.2.3 | MetaCyc_GI47_241_MONOMER | -
Cytidine:orthophosphate alpha-D-ribosyltransferase | cytidine + phosphate <-> alpha-D-ribose 1-phosphate(2-) + cytosine | intracellular | 2.4.2.2 | MCRO_0243 | -
Cytidine ribohydrolase | H2O + cytidine <-> beta-D-ribose + cytosine | intracellular | 3.2.2.1, 3.2.2.3, 3.2.2.8 | MCRO_0243 | -
UTP:L-glutamine amido-ligase (ADP-forming) | 2 H(+) + CTP(3-) + ADP + L-glutamate + phosphate <-> UTP (3-) + H2O + ATP + L-glutamine zwitterion | intracellular | 6.3.4.2 | MCRO_0042 or MetaCyc_GI47_42_MONOMER | -
hydrogen-carbonate:L-glutamine amido-ligase (ADP-forming, carbamate-phosphorylating) | H2O + 2 ATP + L-glutamine zwitterion + bicarbonate <-> 2 H(+) + carbamoyl phosphate(2-) + 2 ADP + L-glutamate + phosphate | intracellular | 6.3.5.5 | MetaCyc_GI47_614_MONOMER | -
ATP:UDP phosphotransferase | H(+) + UDP + ATP <-> UTP (3-) + ADP | intracellular | 2.7.4.6 | - | -
UTP phosphohydrolase | H(+) + H(+) + UDP + phosphate <-> UTP (3-) + H2O | intracellular | 3.1.3.31, 3.1.3.8, 3.6.1.15, 3.6.1.28, 3.6.1.3, 3.6.1.39, 3.6.1.5, 3.6.1.6, 3.6.1.9, 3.6.3.44, 3.6.4.1, 3.6.4.12, 3.6.4.13, 3.6.4.2, 3.6.4.8, 3.6.4.9 | - | -
5,10-Methylenetetrahydrofolate:dUMP C-methyltransferase | (6R)-5,10-methylenetetrahydrofolate + dUMP <-> dTMP + dihydrofolate(2-) | intracellular | 2.1.1.45 | MCRO_0751 or MetaCyc_GI47_737_MONOMER | -
ATP:dTMP phosphotransferase | dTDP + ADP <-> dTMP + ATP | intracellular | 2.7.4.12, 2.7.4.9 | MCRO_0732 or MetaCyc_GI47_718_MONOMER | -
ATP:thymidine 5'-phosphotransferase | H(+) + dTMP + ADP <-> ATP + thymidine | intracellular | 2.7.1.21 | MCRO_0561 or MetaCyc_GI47_550_MONOMER | -
deoxythymidine triphosphate:DNA deoxynucleotidyltransferase (DNA-directed) | diphosphate(3-) + DNA <-> dTTP(3-) + DNA | intracellular | 2.7.7.7 | MCRO_0002 or MCRO_0024 or MCRO_0329 or MCRO_0554 or MCRO_0555 or MCRO_0731 or MCRO_0735 | -
ATP:dTDP phosphotransferase | H(+) + dTDP + ATP <-> dTTP(3-) + ADP | intracellular | 2.7.4.6 | - | -
ATP:dUDP phosphotransferase | H(+) + ATP + dUDP <-> dUTP(3-) + ADP | intracellular | 2.7.4.6 | - | -
ATP:dCDP phosphotransferase | H(+) + ATP + dCDP <-> dCTP(3-) + ADP | intracellular | 2.7.4.6 | - | -
ATP:cytidine 5'-phosphotransferase | H(+) + CMP + ADP <-> ATP + cytidine | intracellular | 2.7.1.-, 2.7.1.48, 2.7.1.76 | - | -
2'-Deoxyuridine 5'-diphosphate:oxidized-thioredoxin 2'-oxidoreductase | thioredoxin + UDP <-> thioredoxin disulfide + H2O + dUDP | intracellular | 1.17.4.1 | MCRO_0747 or MCRO_0749 or MetaCyc_GI47_733_MONOMER or MetaCyc_GI47_735_MONOMER | -
NADPH:oxidized-thioredoxin oxidoreductase | H(+) + thioredoxin disulfide + NADPH <-> thioredoxin + NADP(+) | intracellular | 1.6.4.5, 1.8.1.9 | MCRO_0649 or MetaCyc_GI47_637_MONOMER | -
2'-Deoxycytidine diphosphate:oxidized-thioredoxin 2'-oxidoreductase | thioredoxin + CDP <-> thioredoxin disulfide + H2O + dCDP | intracellular | 1.17.4.1 | MCRO_0747 or MCRO_0749 or MetaCyc_GI47_734_MONOMER | -
ATP:dCMP phosphotransferase | dCDP + ADP <-> dCMP(2-) + ATP | intracellular | 2.7.4.14, 2.7.4.25, 2.7.4.- | MCRO_0659 or MetaCyc_GI47_647_MONOMER | -
dCDP nucleotidohydrolase | H2O + dCDP <-> H(+) + dCMP(2-) + phosphate | intracellular | 3.6.1.12, 3.6.1.15, 3.6.1.19, 3.6.1.6, 3.6.1.9 | MCRO_0659 | -
ATP:CMP phosphotransferase | CDP + ADP <-> ATP + CMP | intracellular | 2.7.4.14, 2.7.4.25, 2.7.4.3 | MCRO_0659 or MetaCyc_GI47_647_MONOMER | -
ATP:CDP phosphotransferase | H(+) + CDP + ATP <-> CTP(3-) + ADP | intracellular | 2.7.4.3, 2.7.4.6 | - | -
CTP phosphohydrolase | H2O + CTP(3-) <-> H(+) + CDP + phosphate | intracellular | 3.1.3.2, 3.1.3.8, 3.1.4.16, 3.1.4.37, 3.6.1.15, 3.6.1.28, 3.6.1.3, 3.6.1.5, 3.6.1.6, 3.6.1.9, 3.6.3.44, 3.6.4.1, 3.6.4.12, 3.6.4.13, 3.6.4.2, 3.6.4.8, 3.6.4.9 | - | -
CDP phosphohydrolase | H2O + CDP <-> H(+) + CMP + phosphate | intracellular | 3.1.3.2, 3.1.3.31, 3.1.4.16, 3.1.4.37, 3.6.1.15, 3.6.1.5, 3.6.1.6, 3.6.1.9, 3.6.4.9 | - | -

Subsystem: Pyrimidine metabolism